Others in Salmonella enterica subsp enterica serovar Enteritidis str SE15 1
Subsystem of AGORA2 Salmonella enterica subsp enterica serovar Enteritidis str SE15 1, a genome-scale metabolic model of Salmonella enterica subsp enterica serovar Enteritidis str SE15 1, version 2.01. It holds 8 reactions and 11 genes.

1. Carnityl-CoA dehydratse, EC 4.2.1.149
   L-Carnitinyl-CoA ⇌ crotonobetainyl-CoA + Water  (cytosol)
   Genes: WP_000004387.1 or SEEE151_RS29885
   MetaNetX MNXR20191

2. 2,3-dihydroxybenzoate adenylate synthase, EC 2.7.7.58
   2,3-Dihydroxybenzoate + ATP + proton → (2,3-Dihydroxybenzoyl)adenylate + Diphosphate  (cytosol)
   Genes: SEEE151_RS36195
   MetaNetX MNXR1543

3. Malonate decarboxylase, EC 4.1.1.89
   Malonate + proton → Acetate + Carbon dioxide  (cytosol)
   Genes: WP_000679050.1 and unknown genes
   MetaNetX MNXR8903

4. Protein arginine iminohydrolase
   L-Arginyl-Protein + Water + proton ⇌ Ammonium + Protein L-citrulline  (cytosol)
   Genes: SEEE151_RS35840

5. NADPH protein-disulfide oxidoreductase
   Nicotinamide adenine dinucleotide phosphate + Protein dithiol ⇌ proton + Nicotinamide adenine dinucleotide phosphate - reduced + Protein disulfide  (cytosol)
   Genes: SEEE151_RS44845
   MetaNetX MNXR7442

6. Tricarballylate oxidase
   Ubiquinone-8 + Tricarballylate → cis-Aconitate + Ubiquinol-8  (cytosol)
   Genes: SEEE151_RS39430 and SEEE151_RS39435
   MetaNetX MNXR80843

7. triphosphoribosyl-dephospho-CoA synthase
   ATP + Dephospho-CoA + proton ⇌ Adenine + 2-(5-triphosphoribosyl)-3-dephospho-CoA  (cytosol)
   Genes: WP_000706208.1 or SEEE151_RS36660

8. Peptide-methionine thioredoxin-disulfide S-oxidoreductase
   Water + Peptide-L-methionine + Oxidized thioredoxin ⇌ Peptide-L-methionine (R)-S-oxide + Reduced thioredoxin  (cytosol)
   Genes: SEEE151_RS29575
   MetaNetX MNXR85179

Genes: WP_000004387.1, SEEE151_RS29885, SEEE151_RS36195, WP_000679050.1, SEEE151_RS35840, SEEE151_RS44845, SEEE151_RS39430, SEEE151_RS39435, WP_000706208.1, SEEE151_RS36660, SEEE151_RS29575